One subsystem of AGORA2 Acinetobacter baumannii AB TG19617, a genome-scale metabolic model of Acinetobacter baumannii AB TG19617, version 2.01: 10 reactions and 11 genes.

1. glutamate racemase, EC 5.1.1.3
   D-Glutamate <=> L-glutamate  (cytosol)
   Genes: 1221273.3.1531.peg or 1221273.3.2017.peg

2. L-Alanine Transaminase, EC 2.6.1.2
   2-Oxoglutarate + L-alanine <=> L-glutamate + Pyruvate  (cytosol)

3. Glutamine Synthetase, EC 6.3.1.2
   ATP + L-glutamate + Ammonium => ADP + L-glutamine + H+ + phosphate  (cytosol)
   Genes: 1221273.3.2883_18.peg

4. glutaminase, EC 1.4.1.13, 1.4.7.1, 3.5.1.2, 3.5.1.38, 4.3.3.6, 6.3.4.2, 6.3.5.2, 6.3.5.4, 6.3.5.5
   L-glutamine + H2O => L-glutamate + Ammonium  (cytosol)
   Genes: 1221273.3.3550.peg

5. glutamate dehydrogenase (NADP), EC 1.4.1.4
   L-glutamate + H2O + NADP+ <=> 2-Oxoglutarate + H+ + NADPH + Ammonium  (cytosol)
   Genes: 1221273.3.3481_8.peg

6. 4-aminobutyrate transaminase, EC 2.6.1.19
   4-Aminobutanoate + 2-Oxoglutarate => L-glutamate + Succinic semialdehyde  (cytosol)
   Genes: B770_RS0108385

7. L-Glutamate:NADP+ oxidoreductase (transaminating), EC 1.4.1.13
   2 L-glutamate + NADP+ <=> 2-Oxoglutarate + L-glutamine + H+ + NADPH  (cytosol)
   Genes: B770_RS0108870 and B770_RS0108875

8. glutamate synthase (NADH2), EC 1.4.1.13
   2-Oxoglutarate + L-glutamine + H+ + NADH => 2 L-glutamate + NAD+  (cytosol)
   Genes: 1221273.3.1737_1.peg or 1221273.3.1738_2.peg

9. 1-pyrroline-5-carboxylate dehydrogenase, EC 1.5.1.12
   1-Pyrroline-5-carboxylate + 2 H2O + NAD+ => L-glutamate + H+ + NADH  (cytosol)
   Genes: B770_RS0100420

10. 1-pyrroline-5-carboxylate dehydrogenase, EC 1.5.1.12
   L-Glutamate 5-semialdehyde + H2O + NAD+ => L-glutamate + 2 H+ + NADH  (cytosol)
   Genes: B770_RS0100420

Genes: B770_RS0108385, 1221273.3.2883_18.peg, 1221273.3.3481_8.peg, 1221273.3.3550.peg, B770_RS0108870, B770_RS0108875, 1221273.3.1531.peg, 1221273.3.2017.peg, 1221273.3.1737_1.peg, 1221273.3.1738_2.peg, B770_RS0100420

Subsystem: Glutamate metabolism